Exchange and demand reactions in an organism or community that the file does not name
Subsystem of Devosiaceae (asaldivar93/cobra), a genome-scale metabolic model of an organism or community that the file does not name. It holds 107 reactions.

Boundary reactions, periplasm, both ways: H2O; CPD-17931.
Boundary reactions, cytosol, both ways: H2O; Acyl carrier protein; 5 Methyltetrahydropteroyltri L glutamate; Tetrahydropteroyltri L glutamate; Guanine34-in-tRNAs; S-Adenosyl-4-methylthio-2-oxobutanoate; Hpr-pi-phospho-L-histidines; Unsulfurated-Sulfur-Acceptors; a; LysW-C-Terminal-L-Glutamate; Cysteine-Desulfurase-L-cysteine; D-alanine-carrier-protein; Oxidized thioredoxin; Sulfur-Carrier-Proteins-ThiI; Thi-S.
Boundary reactions, periplasm, leaves the system: Sodium; Acyl carrier protein; Di trans poly cis Undecaprenyl diphosphate.
Boundary reactions, cytosol, leaves the system: Thymidine 5'-(trihydrogen diphosphate), P'-(6-deoxy-beta-L-mannopyranosyl) ester; Formamide; entidad molecular; 2-Acetamido-2-deoxy-D-glucose; 2,4,5,6-pyrimidinetetrol; Ethanolamine; Alcohol; (2R)-(-)-2-hydroxypropylamine; Inorganic triphosphate; Cysteine-Desulfurase-L-cysteine; Glycolaldehyde; Hydrogen peroxide; Hpr-Histidine; Diphosphate; Phosphate; Nicotinamide adenine dinucleotide; Nicotinamide adenine dinucleotide phosphate; (+)-dethiobiotin.
Boundary reactions, extracellular, leaves the system: L-ALPHA-ALANINE; ARG; ASN; L-ASPARTATE; CYS; GLT; GLN; HIS; GLY; ILE; LEU; LYS; PHE; PRO; SER; THR; TRP; TYR; VAL; RIBOSE-5P; FRUCTOSE-16-DIPHOSPHATE; FRUCTOSE-6P; GAP; CPD-2961; 2-KETO-3-DEOXY-6-P-GLUCONATE; G3P; PHOSPHO-ENOL-PYRUVATE; PYRUVATE; ACETYL-COA; SUC; MAL; FUM; CIT; GLYCERATE; PPI; THIAMINE-PYROPHOSPHATE; RIBOFLAVIN; ADENOSYLCOBALAMIN; Ubiquinols; CO-A; FMN; 10-FORMYL-THF; FAD; GLUTATHIONE; 2-OCTAPRENYLPHENOL; METHYLENE-THF; PYRIDOXAL_PHOSPHATE; S-ADENOSYLMETHIONINE; THF; Menaquinols; PROTOHEME; GDP-MANNOSE; Glycogens; SUCROSE; HYDROGEN-MOLECULE; ETOH; PROPIONATE; PROPANE-1-2-DIOL; CPD-10353; BUTANEDIOL; BUTANOL; ACETONE; FORMATE; CARBON-DIOXIDE; ACET; BUTYRIC_ACID; CARBON-MONOXIDE; PUTRESCINE; Poly-Hydroxybutyrate.